Rhodosporidium toruloides-GEM_v1.3.0 (ranaabarghout/kinGEMs): Arginine biosynthesis
Organism: Rhodotorula toruloides NP11
22 reactions and 15 genes.
The model file names no subsystems; reactions are grouped by the subsystem or pathway that their identifiers have in BiGG, VMH, KEGG or MetaCyc, so a group may be only a fragment of its pathway.

1. acetylglutamate kinase, EC 1.2.1.38, 2.7.2.8
   ATP + N-acetyl-L-glutamate -> ADP + N-acetyl-L-gamma-glutamyl phosphate  (mitochondrion)
   Genes: RHTO_01392
   Rhea 14629; KEGG R02649; MetaNetX MNXR95256
   Note: Included by getModelFromHomology

2. N-acetyl-g-glutamyl-phosphate reductase, EC 1.2.1.38, 2.7.2.8
   H+ + N-acetyl-L-gamma-glutamyl phosphate + NADPH -> 2-acetamido-5-oxopentanoate + NADP(+) + phosphate  (mitochondrion)
   Genes: RHTO_01392
   Rhea 21588; KEGG R03443; MetaNetX MNXR95530
   Note: Included by getModelFromHomology

3. acteylornithine transaminase, EC 2.6.1.11
   2-acetamido-5-oxopentanoate + L-glutamate -> 2-oxoglutarate + N(2)-acetyl-L-ornithine  (mitochondrion)
   Genes: RHTO_07003
   Rhea 18049; KEGG R02283; MetaNetX MNXR95388
   Note: Included by getModelFromHomology

4. L-alanine transaminase, EC 2.6.1.2
   2-oxoglutarate + L-alanine -> L-glutamate + pyruvate  (mitochondrion)
   Genes: RHTO_04103
   Rhea 19453; KEGG R00258; MetaNetX MNXR95698
   Note: Included by getModelFromHomology

5. aspartate transaminase, EC 2.6.1.1
   L-glutamate + oxaloacetate -> 2-oxoglutarate + L-aspartate  (mitochondrion)
   Genes: RHTO_01027
   Rhea 21824; KEGG R00355; MetaNetX MNXR96079
   Note: Included by getModelFromHomology

6. L-erythro-4-hydroxyglutamate:2-oxoglutarate aminotransferase, EC 2.6.1.1
   2-oxoglutarate + erythro-4-hydroxy-L-glutamic acid -> 4-hydroxy-2-oxoglutarate + L-glutamate  (mitochondrion)
   Genes: RHTO_01027
   MetaNetX MNXR97908
   Note: Included by getModelFromHomology

7. N-acteylglutamate synthase, EC 2.3.1.1, 2.3.1.35
   acetyl-CoA + L-glutamate -> coenzyme A + H+ + N-acetyl-L-glutamate  (mitochondrion)
   Genes: RHTO_05134
   Rhea 24292; KEGG R00259; MetaNetX MNXR95259
   Note: Included by getModelFromHomology

8. ornithine transacetylase, EC 2.3.1.1, 2.3.1.35
   L-glutamate + N(2)-acetyl-L-ornithine -> N-acetyl-L-glutamate + ornithine  (mitochondrion)
   Genes: RHTO_05134
   Rhea 15349; KEGG R02282; MetaNetX MNXR102221
   Note: Included by getModelFromHomology

9. allophanate hydrolase, EC 3.5.1.54, 6.3.4.6
   3 H+ + H2O + urea-1-carboxylic acid -> 2 ammonium + 2 carbon dioxide  (cytoplasm)
   Genes: RHTO_01350 or RHTO_01732
   Rhea 19029; KEGG R00005; MetaNetX MNXR95786
   Note: Included by getModelFromHomology

10. arginase, EC 3.5.3.1
   H2O + L-arginine -> ornithine + urea  (cytoplasm)
   Genes: RHTO_05160
   Rhea 20569; KEGG R00551; MetaNetX MNXR95945
   Note: Included by getModelFromHomology

11. ornithine carbamoyltransferase, EC 2.1.3.3
   carbamoyl phosphate + ornithine -> H+ + L-citrulline + phosphate  (cytoplasm)
   Genes: RHTO_06326
   Rhea 19513; KEGG R01398; MetaNetX MNXR102137;MNXR141874
   Note: Included by getModelFromHomology

12. argininosuccinate synthase, EC 6.3.4.5
   ATP + L-aspartate + L-citrulline -> (N(omega)-L-arginino)succinic acid + AMP + diphosphate + H+  (cytoplasm)
   Genes: RHTO_05147
   Rhea 10932; KEGG R01954; MetaNetX MNXR95949;MNXR138060;MNXR141914
   Note: Included by getModelFromHomology

13. argininosuccinate lyase, EC 4.3.2.1
   (N(omega)-L-arginino)succinic acid -> fumarate + L-arginine  (cytoplasm)
   Genes: RHTO_00558
   Rhea 24020; KEGG R01086; MetaNetX MNXR95948;MNXR138059
   Note: Included by getModelFromHomology

14. urea carboxylase, EC 3.5.1.54, 6.3.4.6
   ATP + bicarbonate + urea -> ADP + H+ + phosphate + urea-1-carboxylic acid  (cytoplasm)
   Genes: RHTO_01350 or RHTO_01732
   Rhea 20896; KEGG R00774; MetaNetX MNXR105149
   Note: Included by getModelFromHomology

15. aspartate transaminase, EC 2.6.1.1
   2-oxoglutarate + L-aspartate -> L-glutamate + oxaloacetate  (cytoplasm)
   Genes: RHTO_00425
   Rhea 21824; KEGG R00355; MetaNetX MNXR96079
   Note: Included by getModelFromHomology

16. glutamate dehydrogenase (NAD), EC 1.4.1.2
   H2O + L-glutamate + NAD -> 2-oxoglutarate + ammonium + H+ + NADH  (cytoplasm)
   Genes: RHTO_07718
   Rhea 15133; KEGG R00243; MetaNetX MNXR100085
   Note: Included by getModelFromHomology

17. glutamate dehydrogenase (NADP), EC 1.4.1.4
   2-oxoglutarate + ammonium + H+ + NADPH -> H2O + L-glutamate + NADP(+)  (cytoplasm)
   Genes: RHTO_04650
   Rhea 11612; KEGG R00248; MetaNetX MNXR100086
   Note: Included by getModelFromHomology

18. glutamine synthetase, EC 6.3.1.2
   ammonium + ATP + L-glutamate -> ADP + H+ + L-glutamine + phosphate  (cytoplasm)
   Genes: RHTO_00673
   Rhea 16169; KEGG R00253; MetaNetX MNXR100024
   Note: Included by getModelFromHomology

19. L-erythro-4-hydroxyglutamate:2-oxoglutarate aminotransferase, EC 2.6.1.1
   2-oxoglutarate + erythro-4-hydroxy-L-glutamic acid -> 4-hydroxy-2-oxoglutarate + L-glutamate  (cytoplasm)
   Genes: RHTO_00425
   MetaNetX MNXR97908
   Note: Included by getModelFromHomology

20. aspartate transaminase, EC 2.6.1.1
   2-oxoglutarate + L-aspartate -> L-glutamate + oxaloacetate  (peroxisome)
   Genes: RHTO_00425
   Rhea 21824; KEGG R00355; MetaNetX MNXR96079
   Note: Included by getModelFromHomology

21. tyrosine transaminase, EC 2.6.1.1
   3-(4-hydroxyphenyl)pyruvate + L-glutamate -> 2-oxoglutarate + L-tyrosine  (peroxisome)
   Genes: RHTO_00425
   Rhea 15093; KEGG R00734; MetaNetX MNXR105000
   Note: Included by getModelFromHomology

22. L-erythro-4-hydroxyglutamate:2-oxoglutarate aminotransferase, EC 2.6.1.1
   2-oxoglutarate + erythro-4-hydroxy-L-glutamic acid -> 4-hydroxy-2-oxoglutarate + L-glutamate  (peroxisome)
   Genes: RHTO_00425
   MetaNetX MNXR97908
   Note: Included by getModelFromHomology